Transport, Outer Membrane in an organism or community that the file does not name
Subsystem of SRR9275549.asm1 (Gibbons-Lab/2021_microbiome_course_data), a genome-scale metabolic model of an organism or community that the file does not name. It holds 53 reactions and 9 genes.
The model file names no subsystems; reactions are grouped by the subsystem or pathway that their identifiers have in BiGG, VMH, KEGG or MetaCyc, so a group may be only a fragment of its pathway.

reaction | equation | compartment | EC | gene rule | PMID
2 5 diketo D gluconate transport via diffusion  extracellular to periplasm | 2,5-diketo-D-gluconate [extracellular space] <-> 2,5-diketo-D-gluconate [periplasm] | several | - | - | -
Ketogluconate transport via diffusion  extracellular to periplasm | 2-Dehydro-D-gluconate [extracellular space] <-> 2-Dehydro-D-gluconate [periplasm] | several | - | - | -
3-methylbutanoic acid transport via diffusion (extracellular to periplasm) | 3-Methylbutanoic acid [extracellular space] <-> 3-Methylbutanoic acid [periplasm] | several | - | k141_134_3 | -
4-hydroxybenzaldehyde transport via diffusion (extracellular to periplasm) | 4-Hydroxybenzaldehyde [extracellular space] <-> 4-Hydroxybenzaldehyde [periplasm] | several | - | k141_134_3 | -
4-Hydroxybenzoate transport (extracellular) | 4-Hydroxybenzoate [extracellular space] <-> 4-Hydroxybenzoate [periplasm] | several | - | k141_134_3 | -
4 Oxopentanoate transport via diffusion | 4 Oxopentanoate [extracellular space] <-> 4 Oxopentanoate [periplasm] | several | - | - | -
Ampicilin transport  extracellular | Ampicillin [extracellular space] <-> Ampicillin [periplasm] | several | - | - | -
Arsenate transporter (extracellular to periplasm) | Arsenate [extracellular space] <-> Arsenate [periplasm] | several | - | k141_134_3 | -
Benzoate transport via diffusion (extracellular to periplasm) | Benzoate [extracellular space] <-> Benzoate [periplasm] | several | - | k141_134_3 | -
L Carnosine transport via diffusion  extracellular to periplasm | L-Carnosine [extracellular space] <-> L-Carnosine [periplasm] | several | - | - | -
Chloramphenicol transport via TolC system | Chloramphenicol [periplasm] + H+ [periplasm] -> Chloramphenicol [extracellular space] + H+ [cytosol] | several | - | k141_62_6 or (k141_119_28 and k141_167_15) or (k141_167_15 and k141_89_58) or (k141_167_15 and k141_89_57 and k141_89_58) | -
Co transport via diffusion (extracellular to periplasm) | Carbon monoxide [extracellular space] <-> Carbon monoxide [periplasm] | several | - | none (spontaneous) | -
Cromate transport via diffusion (extracellular to periplasm) | Chromate [extracellular space] <-> Chromate [periplasm] | several | - | k141_134_3 | -
Deoxyadenosine transport via diffusion (extracellular to periplasm) | Deoxyadenosine [extracellular space] <-> Deoxyadenosine [periplasm] | several | - | - | -
Deoxycytidine transport via diffusion (extracellular to periplasm) | Deoxycytidine [extracellular space] <-> Deoxycytidine [periplasm] | several | - | - | -
Doxorubicin transport via TolC system | Doxorubicin [periplasm] + H+ [periplasm] -> Doxorubicin [extracellular space] + H+ [cytosol] | several | - | (k141_119_28 and k141_167_15) or (k141_167_15 and k141_89_58) | -
Deoxyuridine transport via diffusion (extracellular to periplasm) | Deoxyuridine [extracellular space] <-> Deoxyuridine [periplasm] | several | - | - | -
Ferric-dicitrate transport via ton system (extracellular) | Fe(III)dicitrate [extracellular space] + H+ [periplasm] -> Fe(III)dicitrate [periplasm] + H+ [cytosol] | several | - | k141_152_10 | -
Fe-enterobactin transport via ton system (extracellular) | Fe-enterobactin [extracellular space] + H+ [periplasm] -> Fe-enterobactin [periplasm] + H+ [cytosol] | several | - | k141_165_14 | -
Fusidic acid transport via TolC system | Fusidic acid [periplasm] + H+ [periplasm] -> Fusidic acid [extracellular space] + H+ [cytosol] | several | - | (k141_119_28 and k141_167_15) or (k141_167_15 and k141_89_58) | -
Guanine transport via diffusion (extracellular to periplasm) | Guanine [extracellular space] <-> Guanine [periplasm] | several | - | k141_134_3 | -
Heptanoate transport via diffusion  extracellular to periplasm | Heptanoate [extracellular space] -> Heptanoate [periplasm] | several | - | - | -
Indole 3 acetate transport  exterior | Indole 3 acetate [periplasm] <-> Indole 3 acetate [extracellular space] | several | - | - | -
Inosine transport via diffusion (extracellular to periplasm) | Inosine [extracellular space] <-> Inosine [periplasm] | several | - | - | -
MaltoseMaltotriose transport via diffusion (extracellular to periplasm) irreversible | Maltose [extracellular space] -> Maltose [periplasm] | several | - | - | -
1-O-methyl-Beta-D-glucuronate via diffusion (extracellular) | 1-O-methyl-Beta-D-glucuronate [extracellular space] <-> 1-O-methyl-Beta-D-glucuronate [periplasm] | several | - | - | -
M xylene  outer membrane porin transport | M-Xylene [extracellular space] <-> M-Xylene [periplasm] | several | - | - | -
Nitrogen exchange, diffusion (extra-organism to periplasm) | Nitrogen [extracellular space] <-> Nitrogen [periplasm] | several | - | k141_134_3 | -
Oxalate:Formate antiporter (extracellular to periplasm) | Oxalate [extracellular space] <-> Oxalate [periplasm] | several | - | k141_134_3 | -
Phenylethanol transport difusion | Phenylethyl alcohol [extracellular space] <-> Phenylethyl alcohol [periplasm] | several | - | - | -
7 Phenylheptanoic acid transport via diffusion  extracellular to periplasm | 7 Phenylheptanoic acid [extracellular space] -> 7 Phenylheptanoic acid [periplasm] | several | - | - | -
6 Phenylhexanoic transport via diffusion  extracellular to periplasm | 6 Phenylhexanoic acid [extracellular space] -> 6 Phenylhexanoic acid [periplasm] | several | - | - | -
8 Phenyloctanoic acid transport via diffusion  extracellular to periplasm | 8 Phenyloctanoic acid [extracellular space] -> 8 Phenyloctanoic acid [periplasm] | several | - | - | -
5 Phenylvaleric acid transport via diffusion  extracellular to periplasm | 5 phenylvaleric acid [extracellular space] -> 5 phenylvaleric acid [periplasm] | several | - | - | -
Propanol transport via diffusion (extracellular to periplasm) | 1-Propanol [extracellular space] <-> 1-Propanol [periplasm] | several | - | k141_134_3 | -
Pentanoate transport via diffusion (extracellular to periplasm) | Pentanoate [extracellular space] <-> Pentanoate [periplasm] | several | - | k141_134_3 | -
P xylene  outer membrane porin transport | P-methyltoluene [extracellular space] <-> P-methyltoluene [periplasm] | several | - | - | -
R 3 Hydroxy acid transport diffusion C50  extracellular to periplasm | 3 Hydroxypentanoic acid [periplasm] <-> 3 Hydroxypentanoic acid [extracellular space] | several | - | - | -
R 3 Hydroxy acid transport diffusion C70  extracellular to periplasm | 3 hydroxyheptanoic acid [periplasm] <-> 3 hydroxyheptanoic acid [extracellular space] | several | - | - | -
R 3 Hydroxyphenyl acid transport diffusion C50  extracellularperiplasm | 3 Hydroxy 5 phenylpentanoic acic [periplasm] <-> 3 Hydroxy 5 phenylpentanoic acic [extracellular space] | several | - | - | -
R 3 Hydroxyphenyl acid transport diffusion C60  extracellularperiplasm | 3 Hydroxy 6 phenylhexanoic acid [periplasm] <-> 3 Hydroxy 6 phenylhexanoic acid [extracellular space] | several | - | - | -
R 3 Hydroxyphenyl acid transport diffusion C70  extracellularperiplasm | 3 Hydroxy 7 phenylheptanoic acid [periplasm] <-> 3 Hydroxy 7 phenylheptanoic acid [extracellular space] | several | - | - | -
R 3 Hydroxyphenyl acid transport diffusion C80  extracellularperiplasm | 3 Hydroxy 8 phenyloctanoic acid [periplasm] <-> 3 Hydroxy 8 phenyloctanoic acid [extracellular space] | several | - | - | -
Salmochelin S4 Fe III transport via ton system extracellular | H+ [periplasm] + Salmochelin-S4-Fe-III [extracellular space] -> H+ [cytosol] + Salmochelin-S4-Fe-III [periplasm] | several | - | k141_134_10 or k141_165_14 | -
Siroheme ton dependend transport system  extracellular to periplasm | H+ [periplasm] + Siroheme [extracellular space] -> H+ [cytosol] + Siroheme [periplasm] | several | - | k141_152_10 | -
Trinitrotoluene transport via diffusion  extracellular to periplasm  irreversible | 2 4 6 Trinitrotoluene [extracellular space] -> 2 4 6 Trinitrotoluene [periplasm] | several | - | - | -
Toluene  outer membrane porin transport | Toluene [extracellular space] <-> Toluene [periplasm] | several | - | k141_134_3 | -
Tetracycline transport via TolC system | H+ [periplasm] + Tetracycline [periplasm] -> H+ [cytosol] + Tetracycline [extracellular space] | several | - | k141_62_6 or (k141_119_28 and k141_167_15) or (k141_167_15 and k141_89_58) or (k141_167_15 and k141_89_57 and k141_89_58) | -
Uridine transport via diffusion (extracellular to periplasm) | Uridine [extracellular space] <-> Uridine [periplasm] | several | - | - | -
Novobiocin transport via diffusion (extracellular to periplasm) | Novobiocin [extracellular space] <-> Novobiocin [periplasm] | several | - | none (spontaneous) | -
Novobiocin transport via TolC system | H+ [periplasm] + Novobiocin [periplasm] -> H+ [cytosol] + Novobiocin [extracellular space] | several | - | (k141_119_28 and k141_167_15) or (k141_167_15 and k141_89_58) | -
Protoheme transport irreversible out via diffusion (periplasm to extracellular) | Protoheme [periplasm] -> Protoheme [extracellular space] | several | - | - | -
Heme ton dependend transport system  extracellular to periplasm | H+ [periplasm] + Protoheme [extracellular space] -> H+ [cytosol] + Protoheme [periplasm] | several | - | k141_152_10 | -

Genes: k141_134_3, k141_62_6, k141_119_28, k141_167_15, k141_89_58, k141_89_57, k141_152_10, k141_165_14, k141_134_10